Vitamin B6 metabolism in [Clostridium] sp. CAG:217 / Clostridiales bacterium CIM:MAG 317 1 (metagenomic species pangenome msp_0285)
Subsystem of Gut microbiome atlas model msp_0285, a genome-scale metabolic model of [Clostridium] sp. CAG:217 / Clostridiales bacterium CIM:MAG 317 1 (metagenomic species pangenome msp_0285). It holds 5 reactions.
The model file names no subsystems; reactions are grouped by the subsystem or pathway that their identifiers have in BiGG, VMH, KEGG or MetaCyc, so a group may be only a fragment of its pathway.

- ATP + Pyridoxal -> ADP + Pyridoxal phosphate in the cytosol. ATP:pyridoxal 5'-phosphotransferase (EC 2.7.1.35), no gene assigned.
- ATP + Pyridoxol -> ADP + Pyridoxine phosphate in the cytosol. ATP:pyridoxal 5'-phosphotransferase (EC 2.7.1.35), no gene assigned.
- ATP + PM -> ADP + Pyridoxamine phosphate in the cytosol. ATP:pyridoxal 5'-phosphotransferase (EC 2.7.1.35), no gene assigned.
- 2-Oxoglutarate + 4-(Phosphonooxy)-threonine <-> L-Glutamate + 2-Oxo-3-hydroxy-4-phosphobutanoate in the cytosol. O-Phospho-4-hydroxy-L-threonine:2-oxoglutarate aminotransferase (EC 2.6.1.52), no gene assigned.
- H2O + 4-(Phosphonooxy)-threonine -> Phosphate + H+ + 4-Hydroxy-L-threonine in the cytosol. O-Phospho-4-hydroxy-L-threonine phospho-lyase (adding water) (EC 4.2.3.1), no gene assigned.